Glycine, serine, alanine, and threonine metabolism in Escherichia coli O157 H7 str LSU 61
Subsystem of AGORA2 Escherichia coli O157 H7 str LSU 61, a genome-scale metabolic model of Escherichia coli O157 H7 str LSU 61, version 2.01. It holds 20 reactions and 24 genes.

1. aspartate kinase, irreversible
   L-aspartate + ATP -> 4-Phospho-L-aspartate + ADP  (cytosol)
   Genes: 926032.3.1.peg or 926032.3.2831.peg or 926032.3.2914.peg

2. aspartate-semialdehyde dehydrogenase, EC 1.2.1.11
   L-Aspartate 4-semialdehyde + NADP+ + phosphate <-> 4-Phospho-L-aspartate + H+ + NADPH  (cytosol)
   Genes: 926032.3.2220_2.peg
   MetaNetX MNXR832

3. choline dehydrogenase, EC 1.1.1.-, 1.1.1.1
   Choline + NAD+ -> betaine aldehyde + H+ + NADH  (cytosol)
   Genes: ECOSU61_RS07125
   Rhea 33054; KEGG R08557; MetaNetX MNXR96697

4. betaine-aldehyde dehydrogenase, EC 1.2.1.8
   betaine aldehyde + H2O + NAD+ -> glycine betaine + 2 H+ + NADH  (cytosol)
   Genes: ECOSU61_RS07120
   Rhea 15308; KEGG R02565; MetaNetX MNXR96237

5. betaine-aldehyde dehydrogenase, EC 1.2.1.8
   betaine aldehyde + H2O + NADP+ -> glycine betaine + 2 H+ + NADPH  (cytosol)
   Genes: ECOSU61_RS07120
   Rhea 30070; KEGG R02566; MetaNetX MNXR96238

6. homoserine dehydrogenase (NADH), EC 1.1.1.3
   L-homoserine + NAD+ <-> L-Aspartate 4-semialdehyde + H+ + NADH  (cytosol)
   Genes: 926032.3.1_1.peg or 926032.3.2831_1.peg
   MetaNetX MNXR3044

7. homoserine dehydrogenase (NADPH), EC 1.1.1.3
   L-homoserine + NADP+ <-> L-Aspartate 4-semialdehyde + H+ + NADPH  (cytosol)
   Genes: 926032.3.1.peg or 926032.3.2831.peg
   MetaNetX MNXR3045

8. homoserine kinase, EC 2.7.1.39
   ATP + L-homoserine -> ADP + H+ + O-phosphonato-L-homoserine(2-)  (cytosol)
   Genes: 926032.3.2_6.peg
   Rhea 13988; KEGG R01771; MetaNetX MNXR100737

9. Threonine Synthase, EC 4.2.3.1
   H2O + O-phosphonato-L-homoserine(2-) -> phosphate + L-threonine  (cytosol)
   Genes: 926032.3.3.peg
   KEGG R01466; MetaNetX MNXR104846

10. Threonine aldolase
   L-threonine -> Acetaldehyde + Glycine  (cytosol)
   Genes: 926032.3.4113.peg

11. glycine-cleavage complex, EC 1.4.4.2
   Glycine + H+ + Lipoylprotein -> S-Aminomethyldihydrolipoylprotein + CO2  (cytosol)
   Genes: ECOSU61_RS15660
   MetaNetX MNXR55549

12. glycine cleavage complex, EC 2.1.2.10
   S-Aminomethyldihydrolipoylprotein + 5,6,7,8-Tetrahydrofolate -> Dihydrolipolprotein + 5,10-Methylenetetrahydrofolate + Ammonium  (cytosol)
   Genes: ECOSU61_RS15655 and ECOSU61_RS15650
   MetaNetX MNXR82977

13. glycine-cleavage complex, EC 1.8.1.4
   Dihydrolipolprotein + NAD+ -> H+ + Lipoylprotein + NADH  (cytosol)
   Genes: ECOSU61_RS22985 or (ECOSU61_RS15655 and ECOSU61_RS15660) or unknown genes and ECOSU61_RS15655)
   MetaNetX MNXR2572

14. Glycine Hydroxymethyltransferase, Reversible, EC 2.1.2.1
   L-serine + 5,6,7,8-Tetrahydrofolate <-> Glycine + H2O + 5,10-Methylenetetrahydrofolate  (cytosol)
   Genes: 926032.3.1271.peg
   Rhea 15484; KEGG R00945; MetaNetX MNXR100142

15. glycine C-acetyltransferase, EC 2.3.1.29
   Acetyl-CoA + Glycine <-> L-2-amino-3-oxobutanoic acid + CoA  (cytosol)
   Genes: 926032.3.1793_5.peg or 926032.3.2456_4.peg
   MetaNetX MNXR69171

16. L-threonine dehydrogenase, EC 1.1.1.103
   NAD+ + L-threonine -> L-2-amino-3-oxobutanoic acid + H+ + NADH  (cytosol)
   Genes: 926032.3.2455.peg
   MetaNetX MNXR69968

17. L-Threonine Deaminase, EC 4.3.1.19
   L-threonine -> 2-Oxobutanoate + Ammonium  (cytosol)
   Genes: 926032.3.1926_2.peg or 926032.3.2649_3.peg
   KEGG R00996; MetaNetX MNXR104714

18. Phosphoserine Transaminase, EC 2.6.1.52
   3-phosphonatooxypyruvate(3-) + L-glutamate -> 2-Oxoglutarate + O-Phospho-L-serine  (cytosol)
   Genes: 926032.3.4149_2.peg
   Rhea 14332; KEGG R04173; MetaNetX MNXR103225

19. Phosphoserine Phosphatase (L-Serine), EC 3.1.3.3
   H2O + O-Phospho-L-serine -> phosphate + L-serine  (cytosol)
   Genes: 926032.3.3359_4.peg
   Rhea 21211; KEGG R00582; MetaNetX MNXR103260

20. d_Serine deaminase, EC 4.3.1.18
   D-serine -> Ammonium + Pyruvate  (cytosol)
   Genes: ECOSU61_RS18360
   MetaNetX MNXR84189

Genes: 926032.3.2220_2.peg, 926032.3.1.peg, 926032.3.2831.peg, 926032.3.2914.peg, ECOSU61_RS07120, ECOSU61_RS07125, ECOSU61_RS15660, ECOSU61_RS15655, ECOSU61_RS15650, ECOSU61_RS22985, 926032.3.1271.peg, 926032.3.1793_5.peg, 926032.3.2456_4.peg, 926032.3.1_1.peg, 926032.3.2831_1.peg, 926032.3.2_6.peg, 926032.3.4149_2.peg, 926032.3.3359_4.peg, ECOSU61_RS18360, 926032.3.4113.peg, 926032.3.2455.peg, 926032.3.1926_2.peg, 926032.3.2649_3.peg, 926032.3.3.peg